# Bacterial chemotaxis - Pseudonocardia sp. EC080610-09
KEGG pathway pseq02030
Organism: Pseudonocardia sp. EC080610-09 (Prokaryotes > Bacteria > Actinomycetota > Pseudonocardia)
Derived from the reference map by orthology, which does not show that the pathway is active here.
Class: Cellular Processes > Cell motility

Genes:
  AD006_04520: hypothetical protein [K03412; EC 3.1.1.61, 3.5.1.44]
  AD006_04515: chemotaxis protein CheR [K13924; EC 2.1.1.80, 3.1.1.61]
